Inositol phosphate metabolism in Streptococcus sp. 'group B'
Subsystem of 1319.3 (emmamglass/Bacterial_Pathogens_GENRE_Database), a genome-scale metabolic model of Streptococcus sp. 'group B'. It holds 4 reactions and 3 genes.
The model file names no subsystems; reactions are grouped by the subsystem or pathway that their identifiers have in BiGG, VMH, KEGG or MetaCyc, so a group may be only a fragment of its pathway.
Identifiers like lhg:JMUB5056_0894 are KEGG genes, often of other species, which seem to stand in for this genome's matching genes.

- scyllo-Inositol + NADP <-> 2-Inosose + NADPH + H+ in the cytosol. scyllo-inositol:NADP+ oxidoreductase (EC 1.1.1.-, 1.1.1.371), encoded by lhg:JMUB5056_0894 or sag:SAG1542.
- Inositol 1-phosphate + H2O -> L-Inositol + Phosphate in the cytosol. 1D-myo-Inositol 1-phosphate phosphohydrolase (EC 3.1.3.25), encoded by sag:SAG0994.
- L-Inositol + CDP-diacylglycerol <-> 1-Phosphatidyl-myo-inositol + CMP + H+ in the cytosol. CDPdiacylglycerol:myo-inositol 3-phosphatidyltransferase (EC 2.7.8.11), no gene assigned.
- Inositol 4-phosphate + H2O -> Phosphate + L-Inositol in the cytosol. 1D-myo-Inositol 4-phosphate phosphohydrolase (EC 3.1.3.25), encoded by sag:SAG0994.